# Ascorbate and aldarate metabolism - Saccharolobus islandicus L.D.8.5
KEGG pathway sii00053
Organism: Saccharolobus islandicus L.D.8.5 (Prokaryotes > Archaea > Thermoproteota > Saccharolobus)
Derived from the reference map by orthology, which does not show that the pathway is active here.
Only part of this genome's gene assignments is listed here.
Class: Metabolism > Carbohydrate metabolism

Reactions:
- UDP-glucose => UDP-glucuronate. UDP-glucose + H2O + 2 NAD+ <=> UDP-glucuronate + 2 NADH + 2 H+ (R00286, EC 1.1.1.22). Catalysed by UDPglucose 6-dehydrogenase: LD85_1086.
- beta-D-Glucuronoside => D-Glucuronate. H2O + beta-D-Glucuronoside <=> D-Glucuronate + Alcohol (R01478, EC 3.2.1.31). Catalysed by beta-glucuronidase: LD85_2610.
- 2,5-Dioxopentanoate <=> 2-Oxoglutarate. 2,5-Dioxopentanoate + NADP+ + H2O <=> 2-Oxoglutarate + NADPH + H+ (R00264, EC 1.2.1.26). Catalysed by 2,5-dioxopentanoate dehydrogenase: LD85_2520.
- D-Arabinonate <=> 2-Dehydro-3-deoxy-D-xylonate. D-Arabinonate <=> 2-Dehydro-3-deoxy-D-xylonate + H2O (R03032, EC 4.2.1.5). Catalysed by D-arabinonate dehydratase: LD85_2515.
- 2-Dehydro-3-deoxy-D-xylonate <=> 2,5-Dioxopentanoate. 2-Dehydro-3-deoxy-D-xylonate <=> 2,5-Dioxopentanoate + H2O (R09186, EC 4.2.1.141). Catalysed by 2-dehydro-3-deoxy-D-arabinonate dehydratase: LD85_2519.
- D-Arabinose <=> D-Arabinono-1,4-lactone. D-Arabinose + NADP+ <=> D-Arabinono-1,4-lactone + NADPH + H+ (R01575, EC 1.1.1.427). Catalysed by D-arabinose 1-dehydrogenase (NADP+): LD85_0601.
